# Cardiolipin Biosynthesis CL(15:0/15:1(11Z)/18:0/18:1(11Z)) (PW011564)

Organism: Saccharomyces cerevisiae S288C
Source: YMDB

## Reactions of these enzymes among the pathway's metabolites
1. PA(15:0/15:1(11Z)) + Hydrogen Ion + Cytidine triphosphate => Pyrophosphate + CDP-DG(15:0/15:1(11Z)); enzyme: Phosphatidate cytidylyltransferase (CDS1), Phosphatidate cytidylyltransferase, mitochondrial (TAM41)
2. CDP-DG(15:0/15:1(11Z)) + Glycerol 3-phosphate => PGP(15:0/15:1(11Z)) + Hydrogen Ion + Cytidine monophosphate; enzyme: CDP-diacylglycerol--glycerol-3-phosphate 3-phosphatidyltransferase (PGS1)
3. PGP(15:0/15:1(11Z)) + Water => Phosphate + PG(15:0/15:1(11Z)); enzyme: Phosphatidylglycerophosphatase GEP4, mitochondrial (GEP4)
4. PG(15:0/15:1(11Z)) + CDP-DG(18:0/18:1(11Z)) => Cytidine monophosphate + Hydrogen Ion + CL(15:0/15:1(11Z)/18:0/18:1(11Z)); enzyme: Cardiolipin synthase (CRD1)
5. CL(15:0/15:1(11Z)/18:0/18:1(11Z)) => 1-MLCL(0:0/16:0/16:0/16:0); enzyme: Cld1p (N1P9W4)
6. 2-MLCL(16:0/16:0/16:0/0:0) => CL(15:0/15:1(11Z)/18:0/18:1(11Z)); enzyme: Taz1p (N1NWI7)

## Proteins
Probable 1-acyl-sn-glycerol-3-phosphate acyltransferase (SLC1, YDL052C, P33333); Glycerol-3-phosphate O-acyltransferase 1 (GPT1, YBL011W, P32784); Glycerol-3-phosphate O-acyltransferase 2 (GPT2, YKR067W, P36148); Lysophospholipid acyltransferase (ALE1, YOR175C, Q08548); CDP-diacylglycerol--glycerol-3-phosphate 3-phosphatidyltransferase (PGS1, YCL004W, P25578); Phosphatidate cytidylyltransferase (CDS1, YBR029C, P38221); Cardiolipin synthase (CRD1, YDL142C, Q07560); Lipase 5 (TGL5, YOR081C, Q12043); Lipase 4 (TGL4, YKR089C, P36165); Phosphatidylglycerophosphatase GEP4, mitochondrial (GEP4, YHR100C, P38812); Taz1p (N1NWI7); Cld1p (N1P9W4); Mitochondrial distribution and morphology protein 35 (MDM35, YKL053C-A, O60200); Mitochondrial distribution and morphology protein 10 (MDM10, YAL010C, P18409); Maintenance of mitochondrial morphology protein 1 (MMM1, YLL006W, P41800); Mitochondrial distribution and morphology protein 34 (MDM34, YGL219C, P53083); Phosphatidate cytidylyltransferase, mitochondrial (TAM41, YGR046W, P53230); Protein UPS1, mitochondrial (UPS1, YLR193C, Q05776); Lysophosphatidic acid:oleoyl-CoA acyltransferase 1 (LOA1, YPR139C, Q06508); Mitochondrial distribution and morphology protein 12 (MDM12, YOL009C, Q92328)

## Metabolites
Coenzyme A; Glycerol 3-phosphate; Pyrophosphate; LPA(16:0/0:0); Cytidine triphosphate; Palmityl-CoA; Dihydroxyacetone phosphate; Cytidine monophosphate; NADPH; NADP; hexadec-2-enoyl-CoA; palmitoyl-CoA; hydron; water; phosphate; PA(16:0/16:1(9Z)); CL(15:0/15:1(11Z)/18:0/18:1(11Z)); 1-MLCL(0:0/16:0/16:0/16:0); 2-MLCL(16:0/16:0/16:0/0:0); CDP-DG(15:0/15:1(11Z)); CDP-DG(18:0/18:1(11Z)); PA(15:0/15:1(11Z)); PGP(15:0/15:1(11Z)); PG(15:0/15:1(11Z)); Glycerone phosphate